Organism: Mus musculus
Category: Metabolic
Propagated by homology from PW040849

## Description
A triglyceride (TG, triacylglycerol, TAG, or triacylglyceride) is an ester derived from glycerol and three fatty acids. Triglycerides are the main constituents of body fat in humans and other animals, as well as vegetable fat. They are also present in the blood to enable the bidirectional transference of adipose fat and blood glucose from the liver, and are a major component of human skin oils (Wikipedia). De novo biosynthesis of triglycerides is also known as the phosphatidic acid pathway, and it is mainly associated with the liver and adipose tissue. All membrane-localized enzymes are coloured dark green in the image. First, dihydroxyacetone phosphate (or glycerone phosphate) from glycolysis is used by the cytosolic enzyme glycerol-3-phosphate dehydrogenase [NAD(+)] to synthesize sn-glycerol 3-phosphate. Second, the mitochondrial outer membrane enzyme glycerol-3-phosphate acyltransferase esterifies an acyl-group to the sn-1 position of sn-glycerol 3-phosphate to form 1-acyl-sn-glycerol 3-phosphate (lysophosphatidic acid or LPA). The next three steps are localized to the endoplasmic reticulum membrane. The enzyme 1-acyl-sn-glycerol-3-phosphate acyltransferase converts LPA into phosphatidic acid (1,2-diacyl-sn-glycerol 3-phosphate) by esterifying an acyl-group to the sn-2 position of the glycerol backbone. Next, magnesium-dependent phosphatidate phosphatase catalyzes the conversion of phosphatidic acid into diacylglycerol. Last, the enzyme diacylglycerol O-acyltransferase synthesizes triacylglycerol from diacylglycerol and a fatty acyl-CoA.

## Proteins
Diacylglycerol O-acyltransferase 1 (Dgat1, Q9Z2A7); Glycerol-3-phosphate acyltransferase 1, mitochondrial (Gpam, Q61586); Phosphatidate phosphatase LPIN1 (Lpin1, Q91ZP3); 1-acyl-sn-glycerol-3-phosphate acyltransferase beta (Agpat2, Q8K3K7); Glycerol-3-phosphate dehydrogenase [NAD(+)], cytoplasmic (Gpd1, P13707)

## Metabolites
Coenzyme A; DG(i-20:0/14:0/0:0); Dihydroxyacetone phosphate; Glycerol 3-phosphate; Hydrogen Ion; Isoeicosanoyl-CoA; Isopentadecanoyl-CoA; LPA(i-20:0/0:0); NAD; NADH; PA(i-20:0/14:0); Phosphate; TG(i-20:0/14:0/i-15:0); Tetradecanoyl-CoA; Water

## Reactions
1. NADH + Dihydroxyacetone phosphate + Hydrogen Ion => NAD + Glycerol 3-phosphate; catalysed by Glycerol-3-phosphate dehydrogenase [NAD(+)], cytoplasmic (Gpd1)
2. Isoeicosanoyl-CoA + Glycerol 3-phosphate => Coenzyme A + LPA(i-20:0/0:0); catalysed by Glycerol-3-phosphate acyltransferase 1, mitochondrial (Gpam)
3. Transport: LPA(i-20:0/0:0) [Mitochondrial Outer Membrane] => LPA(i-20:0/0:0) [Endoplasmic Reticulum Membrane]
4. LPA(i-20:0/0:0) + Tetradecanoyl-CoA => Coenzyme A + PA(i-20:0/14:0); catalysed by 1-acyl-sn-glycerol-3-phosphate acyltransferase beta (Agpat2)
5. Water + PA(i-20:0/14:0) => DG(i-20:0/14:0/0:0) + Phosphate; catalysed by Phosphatidate phosphatase LPIN1 (Lpin1)
6. DG(i-20:0/14:0/0:0) + Isopentadecanoyl-CoA => Coenzyme A + TG(i-20:0/14:0/i-15:0); catalysed by Diacylglycerol O-acyltransferase 1 (Dgat1)

## Linked pathways
Glycolysis via Dihydroxyacetone phosphate

## References
PMID 8944226

Pathway: De Novo Triacylglycerol Biosynthesis TG(i-20:0/14:0/i-15:0) (SMP0103752, PW104792)